Sphingolipid metabolism in Bifidobacterium animalis subsp lactis HN019
Subsystem of AGORA2 Bifidobacterium animalis subsp lactis HN019, a genome-scale metabolic model of Bifidobacterium animalis subsp lactis HN019, version 2.01. It holds 5 reactions and 14 genes.

1. N-Acetyl-D-galactosaminyl-(N-acetylneuraminyl)-D-galactosyl-D-glucosylceramide Hydrolase
   N-Acetyl-D-galactosaminyl-1,4-beta-N-acetylneuraminyl-2,3-alpha-D- galactosyl-1,4-beta-D-glucosylceramide + H2O ⇌ N-acetylneuraminate + GA2  (cytosol)
   Genes: WP_004218448.1 or BIFLAC_RS04745 or BIFLAC_RS06895

2. (N-Acetylneuraminyl)-D-galactosyl-D-glucosylceramide hydrolase
   beta-D-Galactosyl-1,4-beta-D-glucosylceramide + N-acetylneuraminate ⇌ alpha-N-acetylneuraminosyl-(2->3)-beta-D-galactosyl-(1->4)-beta-D-glucosylceramide(1-) + H2O  (cytosol)
   Genes: BIFLAC_RS04745 or BIFLAC_RS06895 or WP_004218448.1

3. beta-D-Galactosyl-1,4-beta-D-glucosylceramide galactohydrolase
   beta-D-Galactosyl-1,4-beta-D-glucosylceramide + H2O ⇌ D-Galactose + D-glucosyl-N-acylsphingosine  (cytosol)
   Genes: BIFLAC_RS03545 or BIFLAC_RS07745 or BIFLAC_RS03580 or WP_004268776.1 or BIFLAC_RS07390 or BIFLAC_RS07405 or WP_004219316.1 or WP_004268361.1 or WP_004268781.1 or WP_004268767.1 or BIFLAC_RS02505

4. beta-D-Galactosyl-1,4-beta-D-glucosylceramide galactohydrolase
   beta-D-Galactosyl-1,4-beta-D-glucosylceramide + H2O ⇌ beta D-Galactose + D-glucosyl-N-acylsphingosine  (cytosol)
   Genes: BIFLAC_RS07745 or BIFLAC_RS03545 or WP_004268781.1 or WP_004268767.1 or BIFLAC_RS02505 or WP_004268361.1 or BIFLAC_RS03580 or WP_004268776.1 or BIFLAC_RS07390 or BIFLAC_RS07405 or WP_004219316.1

5. Sialidase, Cytosol (Neu2)
   N-acetylneuraminosyl-D-galactosyl-N-acetyl-D-galactosaminyl-(N-acetylneuraminosyl)-D-galactosyl-D-glucosylceramide dianion + H2O → N-acetylneuraminate + ganglioside GM1  (cytosol)
   Genes: BIFLAC_RS06895 or BIFLAC_RS04745 or WP_004218448.1